AGORA2 Pseudomonas aeruginosa PA14: Fatty acid synthesis (part 2 of 2)
Organism: Pseudomonas aeruginosa PA14
144 reactions and 64 genes.
Reactions are grouped by the subsystem they have in other AGORA2 strains.

79. 3-hydroxyacyl-CoA dehydratase (3-hydroxytetradecanoyl-CoA) (ECOAH6), EC 4.2.1.17
   (S)-3-Hydroxytetradecanoyl-CoA ⇌ Water + trans-Tetradec-2-enoyl-CoA  (cytoplasm)
   Genes: WP_003090826.1 or WP_003085498.1 or WP_003087759.1 or WP_003086299.1 or WP_003095709.1 or CIA_RS20890 or WP_003140951.1 or WP_003086719.1 or CIA_RS12490 or CIA_RS33680 or CIA_RS20450 or WP_003119850.1 or WP_003087516.1 or CIA_RS21765 or WP_003090929.1 or WP_031632353.1 or WP_003087972.1 or CIA_RS09185 or CIA_RS34740 or WP_003093932.1 or WP_003091874.1 or CIA_RS23960
   MetaNetX MNXR1870

80. C160 Fatty Acid Activation (FACOAL160i), EC 6.2.1.3
   ATP + Coenzyme A + Hexadecanoate (n-C16:0) → AMP + Palmitoyl-CoA (n-C16:0CoA) + Diphosphate  (cytoplasm)
   Genes: WP_003138294.1 or CIA_RS09755 or WP_003137739.1 or CIA_RS26225 or CIA_RS18300 or CIA_RS19095 or CIA_RS23290 or WP_003091644.1 or CIA_RS23295 or CIA_RS14345 or CIA_RS21150 or CIA_RS18305 or CIA_RS18445

81. acyl-CoA dehydrogenase (hexadecanoyl-CoA) (ACOAD7f), EC 1.3.3.6, 1.3.8.7, 1.3.8.8
   Flavin adenine dinucleotide oxidized + Palmitoyl-CoA (n-C16:0CoA) ⇌ Flavin adenine dinucleotide reduced + trans-Hexadec-2-enoyl-CoA  (cytoplasm)
   Genes: CIA_RS17525

82. acyl-CoA dehydrogenase (hexadecanoyl-CoA), irreversible (ACOAD7i), EC 1.3.8.7, 1.3.8.8
   proton + trans-Hexadec-2-enoyl-CoA + Nicotinamide adenine dinucleotide - reduced → Nicotinamide adenine dinucleotide + Palmitoyl-CoA (n-C16:0CoA)  (cytoplasm)
   Genes: CIA_RS20705 or CIA_RS17945 or CIA_RS16395 or CIA_RS13930 or CIA_RS19530
   MetaNetX MNXR423

83. 3-hydroxyacyl-CoA dehydratase (3-hydroxyhexadecanoyl-CoA) (ECOAH7), EC 4.2.1.17
   (S)-3-Hydroxyhexadecanoyl-CoA ⇌ Water + trans-Hexadec-2-enoyl-CoA  (cytoplasm)
   Genes: CIA_RS34740 or CIA_RS23960 or WP_003091874.1 or WP_003093932.1 or WP_003090929.1 or WP_003087516.1 or CIA_RS21765 or WP_003087972.1 or CIA_RS09185 or WP_031632353.1 or CIA_RS12490 or WP_003140951.1 or WP_003086719.1 or WP_003119850.1 or CIA_RS20450 or CIA_RS33680 or WP_003087759.1 or WP_003086299.1 or WP_003090826.1 or WP_003085498.1 or CIA_RS20890 or WP_003095709.1
   MetaNetX MNXR1871

84. Fatty-Acid- Coenzyme A Ligase (Hexadecenoate) (FACOAL161)
   ATP + Coenzyme A + Hexadecenoate (n-C16:1) ⇌ AMP + Hexadecenoyl-CoA (n-C16:1CoA) + Diphosphate  (cytoplasm)
   Genes: CIA_RS18305 or CIA_RS21150 or CIA_RS14345 or CIA_RS23295 or CIA_RS18445 or WP_003138294.1 or CIA_RS09755 or CIA_RS23290 or WP_003091644.1 or CIA_RS19095 or CIA_RS18300 or CIA_RS26225 or WP_003137739.1
   MetaNetX MNXR99156

85. C180 Fatty Acid Activation (FACOAL180i), EC 6.2.1.3
   ATP + Coenzyme A + octadecanoate (n-C18:0) → AMP + Diphosphate + Stearoyl-CoA (n-C18:0CoA)  (cytoplasm)
   Genes: CIA_RS14345 or CIA_RS21150 or CIA_RS23295 or CIA_RS18305 or CIA_RS18445 or WP_003138294.1 or CIA_RS09755 or CIA_RS26225 or WP_003137739.1 or CIA_RS23290 or WP_003091644.1 or CIA_RS19095 or CIA_RS18300

86. C181 Fatty Acid Activation (FACOAL181i), EC 6.2.1.3
   ATP + Coenzyme A + octadecenoate (n-C18:1) → AMP + Octadecenoyl-CoA (n-C18:1CoA) + Diphosphate  (cytoplasm)
   Genes: CIA_RS18445 or CIA_RS23295 or CIA_RS14345 or CIA_RS21150 or CIA_RS18305 or WP_003137739.1 or CIA_RS26225 or CIA_RS19095 or CIA_RS18300 or WP_003091644.1 or CIA_RS23290 or CIA_RS09755 or WP_003138294.1

87. fatty-acid--CoA ligase (ANTEISO15) (FACOALAI15), EC 6.2.1.3
   ATP + Coenzyme A + Fatty acid (Anteiso-C15:0) ⇌ fa4coa,Anteiso-C15:0 CoA Anteisopentadecanoyl-CoA + AMP + Diphosphate  (cytoplasm)
   Genes: CIA_RS21150 or CIA_RS14345 or CIA_RS23295 or CIA_RS18305 or CIA_RS18445 or CIA_RS09755 or WP_003138294.1 or CIA_RS26225 or WP_003137739.1 or CIA_RS23290 or WP_003091644.1 or CIA_RS19095 or CIA_RS18300
   MetaNetX MNXR27602

88. fatty-acid--CoA ligase (ANTEISO17) (FACOALAI17), EC 6.2.1.3
   ATP + Coenzyme A + Fatty acid (Anteiso-C17:0) ⇌ fa12coa,Anteiso-C17:0 CoA Anteisoheptadecanoyl-CoA + AMP + Diphosphate  (cytoplasm)
   Genes: CIA_RS18445 or CIA_RS18305 or CIA_RS14345 or CIA_RS21150 or CIA_RS23295 or CIA_RS23290 or WP_003091644.1 or CIA_RS18300 or CIA_RS19095 or CIA_RS26225 or WP_003137739.1 or WP_003138294.1 or CIA_RS09755
   MetaNetX MNXR27605

89. fatty-acid--CoA ligase (ISO14) (FACOALI14), EC 6.2.1.3
   ATP + Coenzyme A + Fatty acid (Iso-C14:0) ⇌ AMP + fa1coa,Iso-C14:0 CoA Isotetradecanoyl-CoA + Diphosphate  (cytoplasm)
   Genes: WP_003138294.1 or CIA_RS09755 or WP_003091644.1 or CIA_RS23290 or CIA_RS19095 or CIA_RS18300 or CIA_RS26225 or WP_003137739.1 or CIA_RS18305 or CIA_RS21150 or CIA_RS14345 or CIA_RS23295 or CIA_RS18445
   MetaNetX MNXR27601

90. fatty-acid--CoA ligase (ISO15) (FACOALI15), EC 6.2.1.3
   ATP + Coenzyme A + Fatty acid (Iso-C15:0) ⇌ AMP + fa3coa,Iso-C15:0 CoA Isopentadecanoyl-CoA + Diphosphate  (cytoplasm)
   Genes: CIA_RS18445 or CIA_RS23295 or CIA_RS21150 or CIA_RS14345 or CIA_RS18305 or WP_003137739.1 or CIA_RS26225 or CIA_RS19095 or CIA_RS18300 or CIA_RS23290 or WP_003091644.1 or CIA_RS09755 or WP_003138294.1
   MetaNetX MNXR27603

91. fatty-acid--CoA ligase (ISO16) (FACOALI16), EC 6.2.1.3
   ATP + Coenzyme A + Fatty acid (iso-C16:0) ⇌ AMP + fa6coa,Iso-C16:0 CoA Isohexadecanoyl-CoA + Diphosphate  (cytoplasm)
   Genes: CIA_RS19095 or CIA_RS18300 or WP_003091644.1 or CIA_RS23290 or WP_003137739.1 or CIA_RS26225 or CIA_RS09755 or WP_003138294.1 or CIA_RS18445 or CIA_RS18305 or CIA_RS23295 or CIA_RS21150 or CIA_RS14345
   MetaNetX MNXR27604

92. fatty-acid--CoA ligase (ISO17) (FACOALI17), EC 6.2.1.3
   ATP + Coenzyme A + Fatty acid (Iso-C17:0) ⇌ AMP + fa11coa, Iso-C17:0 CoA Isoheptadecanoyl-CoA + Diphosphate  (cytoplasm)
   Genes: CIA_RS23295 or CIA_RS14345 or CIA_RS21150 or CIA_RS18305 or CIA_RS18445 or CIA_RS09755 or WP_003138294.1 or WP_003137739.1 or CIA_RS26225 or CIA_RS19095 or CIA_RS18300 or WP_003091644.1 or CIA_RS23290
   MetaNetX MNXR27606

93. fatty-acid-CoA ligase (isobutyrate) (FACOALib), EC 6.2.1.3
   ATP + Coenzyme A + Isobutyrate, 2-Methylpropanoate → AMP + isobutyryl-CoA(4-) + Diphosphate  (cytoplasm)

94. fatty-acid-CoA ligase (isovalerate) (FACOALiv), EC 6.2.1.3
   ATP + Coenzyme A + Isovalerate, 3-Methylbutanoate → AMP + Isovaleryl-CoA + Diphosphate  (cytoplasm)

95. 3-hydroxyacyl-CoA dehydrogenase (acetoacetyl-CoA) (HACD1), EC 1.1.1.35
   Acetoacetyl-CoA + proton + Nicotinamide adenine dinucleotide - reduced ⇌ (S)-3-hydroxybutanoyl-CoA(4-) + Nicotinamide adenine dinucleotide  (cytoplasm)
   Genes: ((CIA_RS09885 or CIA_RS14975) and (WP_003140132.1 or CIA_RS33680 or CIA_RS19080 or WP_003116998.1 or CIA_RS32665 or WP_003138050.1 or WP_003141913.1 or CIA_RS14975 or CIA_RS21765 or CIA_RS14400 or WP_003140029.1)) or CIA_RS32665 or WP_003141913.1 or WP_003138050.1 or CIA_RS21765 or CIA_RS14400 or WP_003140029.1 or CIA_RS14975 or WP_003140132.1 or CIA_RS33680 or CIA_RS19080 or WP_003116998.1
   MetaNetX MNXR2899

96. 3-hydroxyacyl-CoA dehydratase (3-hydroxybutanoyl-CoA) (ECOAH1), EC 4.2.1.17
   (S)-3-hydroxybutanoyl-CoA(4-) ⇌ crotonoyl-CoA(4-) + Water  (cytoplasm)
   Genes: WP_031632353.1 or WP_003087972.1 or CIA_RS09185 or WP_003087516.1 or CIA_RS21765 or WP_003090929.1 or WP_003091874.1 or WP_003093932.1 or CIA_RS23960 or CIA_RS34740 or WP_003095709.1 or CIA_RS20890 or WP_003090826.1 or WP_003085498.1 or WP_003087759.1 or WP_003086299.1 or CIA_RS33680 or CIA_RS20450 or WP_003119850.1 or WP_003140951.1 or WP_003086719.1 or CIA_RS12490
   MetaNetX MNXR1863

97. 3-hydroxyacyl-CoA dehydrogenase (3-oxohexanoyl-CoA) (HACD2), EC 1.1.1.35
   3-Oxohexanoyl-CoA + proton + Nicotinamide adenine dinucleotide - reduced ⇌ (S)-3-Hydroxyhexanoyl-CoA + Nicotinamide adenine dinucleotide  (cytoplasm)
   Genes: ((CIA_RS21765 or CIA_RS14400 or WP_003140029.1 or CIA_RS14975 or CIA_RS32665 or WP_003138050.1 or WP_003141913.1 or CIA_RS19080 or WP_003116998.1 or WP_003140132.1 or CIA_RS33680) and (CIA_RS14975 or CIA_RS09885)) or CIA_RS19080 or WP_003116998.1 or WP_003140132.1 or CIA_RS33680 or CIA_RS21765 or CIA_RS14400 or WP_003140029.1 or CIA_RS14975 or CIA_RS32665 or WP_003141913.1 or WP_003138050.1
   MetaNetX MNXR2901

98. 3-hydroxyacyl-CoA dehydrogenase (3-oxooctanoyl-CoA) (HACD3), EC 1.1.1.35
   3-Oxooctanoyl-CoA + proton + Nicotinamide adenine dinucleotide - reduced ⇌ (S)-3-Hydroxyoctanoyl-CoA + Nicotinamide adenine dinucleotide  (cytoplasm)
   Genes: ((WP_003140132.1 or CIA_RS33680 or CIA_RS19080 or WP_003116998.1 or CIA_RS32665 or WP_003138050.1 or WP_003141913.1 or CIA_RS21765 or CIA_RS14400 or WP_003140029.1 or CIA_RS14975) and (CIA_RS09885 or CIA_RS14975)) or CIA_RS32665 or WP_003138050.1 or WP_003141913.1 or CIA_RS14975 or CIA_RS21765 or CIA_RS14400 or WP_003140029.1 or WP_003140132.1 or CIA_RS33680 or CIA_RS19080 or WP_003116998.1
   MetaNetX MNXR2902

99. 3-hydroxyacyl-CoA dehydratase (3-hydroxyoctanoyl-CoA) (ECOAH3), EC 4.2.1.17
   (S)-3-Hydroxyoctanoyl-CoA ⇌ Water + trans-Oct-2-enoyl-CoA  (cytoplasm)
   Genes: CIA_RS20450 or WP_003119850.1 or CIA_RS33680 or CIA_RS12490 or WP_003086719.1 or WP_003140951.1 or CIA_RS20890 or WP_003095709.1 or WP_003086299.1 or WP_003087759.1 or WP_003085498.1 or WP_003090826.1 or CIA_RS23960 or WP_003091874.1 or WP_003093932.1 or CIA_RS34740 or CIA_RS09185 or WP_003087972.1 or WP_031632353.1 or WP_003090929.1 or CIA_RS21765 or WP_003087516.1
   MetaNetX MNXR1867

100. acyl-CoA dehydrogenase (octanoyl-CoA) (ACOAD3f), EC 1.3.3.6, 1.3.8.7, 1.3.8.8
   Flavin adenine dinucleotide oxidized + Octanoyl-CoA (n-C8:0CoA) ⇌ Flavin adenine dinucleotide reduced + trans-Oct-2-enoyl-CoA  (cytoplasm)
   Genes: CIA_RS17525

101. acyl-CoA dehydrogenase (octanoyl-CoA), reversed (ACOAD3rev), EC 1.3.8.7, 1.3.8.8
   proton + Nicotinamide adenine dinucleotide - reduced + trans-Oct-2-enoyl-CoA → Nicotinamide adenine dinucleotide + Octanoyl-CoA (n-C8:0CoA)  (cytoplasm)
   Genes: CIA_RS16395 or CIA_RS13930 or CIA_RS19530 or CIA_RS20705 or CIA_RS17945
   MetaNetX MNXR415

102. 3-hydroxyacyl-CoA dehydrogenase (3-oxodecanoyl-CoA) (HACD4), EC 1.1.1.35
   3-Oxodecanoyl-CoA + proton + Nicotinamide adenine dinucleotide - reduced ⇌ (S)-3-Hydroxydecanoyl-CoA + Nicotinamide adenine dinucleotide  (cytoplasm)
   Genes: ((WP_003140132.1 or CIA_RS33680 or CIA_RS19080 or WP_003116998.1 or CIA_RS32665 or WP_003138050.1 or WP_003141913.1 or CIA_RS14400 or CIA_RS21765 or WP_003140029.1 or CIA_RS14975) and (CIA_RS14975 or CIA_RS09885)) or WP_003116998.1 or CIA_RS19080 or CIA_RS33680 or WP_003140132.1 or CIA_RS14975 or WP_003140029.1 or CIA_RS21765 or CIA_RS14400 or WP_003141913.1 or WP_003138050.1 or CIA_RS32665
   MetaNetX MNXR2903

103. 3-hydroxyacyl-CoA dehydratase (3-hydroxydecanoyl-CoA) (ECOAH4), EC 4.2.1.17
   (S)-3-Hydroxydecanoyl-CoA ⇌ trans-Dec-2-enoyl-CoA + Water  (cytoplasm)
   Genes: WP_003119850.1 or CIA_RS20450 or CIA_RS33680 or CIA_RS12490 or WP_003086719.1 or WP_003140951.1 or CIA_RS20890 or WP_003095709.1 or WP_003086299.1 or WP_003087759.1 or WP_003085498.1 or WP_003090826.1 or CIA_RS23960 or WP_003091874.1 or WP_003093932.1 or CIA_RS34740 or CIA_RS09185 or WP_003087972.1 or WP_031632353.1 or WP_003090929.1 or CIA_RS21765 or WP_003087516.1
   MetaNetX MNXR1868

104. acyl-CoA dehydrogenase (decanoyl-CoA) (ACOAD4f), EC 1.3.99.3
   Decanoyl-CoA (n-C10:0CoA) + Flavin adenine dinucleotide oxidized ⇌ trans-Dec-2-enoyl-CoA + Flavin adenine dinucleotide reduced  (cytoplasm)
   Genes: CIA_RS17525

105. acyl-CoA dehydrogenase (decanoyl-CoA), reversed (ACOAD4rev), EC 1.3.8.7, 1.3.8.8
   trans-Dec-2-enoyl-CoA + proton + Nicotinamide adenine dinucleotide - reduced → Decanoyl-CoA (n-C10:0CoA) + Nicotinamide adenine dinucleotide  (cytoplasm)
   Genes: CIA_RS17945 or CIA_RS20705 or CIA_RS19530 or CIA_RS13930 or CIA_RS16395
   MetaNetX MNXR417

106. 3-hydroxyacyl-CoA dehydrogenase (3-oxododecanoyl-CoA) (HACD5), EC 1.1.1.35
   3-Oxododecanoyl-CoA + proton + Nicotinamide adenine dinucleotide - reduced ⇌ (S)-3-Hydroxydodecanoyl-CoA + Nicotinamide adenine dinucleotide  (cytoplasm)
   Genes: ((CIA_RS09885 or CIA_RS14975) and (WP_003140132.1 or CIA_RS33680 or CIA_RS19080 or WP_003116998.1 or CIA_RS32665 or WP_003141913.1 or WP_003138050.1 or CIA_RS14975 or CIA_RS21765 or CIA_RS14400 or WP_003140029.1)) or CIA_RS32665 or WP_003141913.1 or WP_003138050.1 or CIA_RS14975 or CIA_RS21765 or CIA_RS14400 or WP_003140029.1 or WP_003140132.1 or CIA_RS33680 or CIA_RS19080 or WP_003116998.1
   MetaNetX MNXR2904

107. 3-hydroxyacyl-CoA dehydratase (3-hydroxydodecanoyl-CoA) (ECOAH5), EC 4.2.1.17
   (S)-3-Hydroxydodecanoyl-CoA ⇌ trans-Dodec-2-enoyl-CoA + Water  (cytoplasm)
   Genes: WP_003086299.1 or WP_003087759.1 or WP_003085498.1 or WP_003090826.1 or CIA_RS20890 or WP_003095709.1 or CIA_RS12490 or WP_003140951.1 or WP_003086719.1 or CIA_RS20450 or WP_003119850.1 or CIA_RS33680 or WP_003090929.1 or CIA_RS21765 or WP_003087516.1 or CIA_RS09185 or WP_003087972.1 or WP_031632353.1 or CIA_RS34740 or CIA_RS23960 or WP_003093932.1 or WP_003091874.1
   MetaNetX MNXR1869

108. acyl-CoA dehydrogenase (dodecanoyl-CoA) (ACOAD5f), EC 1.3.3.6, 1.3.8.7, 1.3.8.8
   Dodecanoyl-CoA (n-C12:0CoA) + Flavin adenine dinucleotide oxidized ⇌ trans-Dodec-2-enoyl-CoA + Flavin adenine dinucleotide reduced  (cytoplasm)
   Genes: CIA_RS17525

109. acyl-CoA dehydrogenase (dodecanoyl-CoA), reversed (ACOAD5rev), EC 1.3.8.7, 1.3.8.8
   trans-Dodec-2-enoyl-CoA + proton + Nicotinamide adenine dinucleotide - reduced → Dodecanoyl-CoA (n-C12:0CoA) + Nicotinamide adenine dinucleotide  (cytoplasm)
   Genes: CIA_RS19530 or CIA_RS13930 or CIA_RS16395 or CIA_RS17945 or CIA_RS20705
   MetaNetX MNXR419

110. 3-hydroxyacyl-CoA dehydrogenase (3-oxotetradecanoyl-CoA) (HACD6), EC 1.1.1.35
   3-Oxotetradecanoyl-CoA + proton + Nicotinamide adenine dinucleotide - reduced ⇌ (S)-3-Hydroxytetradecanoyl-CoA + Nicotinamide adenine dinucleotide  (cytoplasm)
   Genes: ((WP_003138050.1 or WP_003141913.1 or CIA_RS32665 or CIA_RS14975 or WP_003140029.1 or CIA_RS21765 or CIA_RS14400 or CIA_RS33680 or WP_003140132.1 or WP_003116998.1 or CIA_RS19080) and (CIA_RS14975 or CIA_RS09885)) or CIA_RS33680 or WP_003140132.1 or WP_003116998.1 or CIA_RS19080 or WP_003138050.1 or WP_003141913.1 or CIA_RS32665 or CIA_RS14975 or WP_003140029.1 or CIA_RS21765 or CIA_RS14400
   MetaNetX MNXR2905

111. 3-hydroxyacyl-CoA dehydrogenase (3-oxohexadecanoyl-CoA) (HACD7), EC 1.1.1.35
   3-oxopalmitoyl-CoA(4-) + proton + Nicotinamide adenine dinucleotide - reduced ⇌ (S)-3-Hydroxyhexadecanoyl-CoA + Nicotinamide adenine dinucleotide  (cytoplasm)
   Genes: ((CIA_RS14975 or CIA_RS09885) and (CIA_RS19080 or WP_003116998.1 or WP_003140132.1 or CIA_RS33680 or CIA_RS21765 or CIA_RS14400 or WP_003140029.1 or CIA_RS14975 or CIA_RS32665 or WP_003141913.1 or WP_003138050.1)) or WP_003140029.1 or CIA_RS21765 or CIA_RS14400 or CIA_RS14975 or WP_003141913.1 or WP_003138050.1 or CIA_RS32665 or WP_003116998.1 or CIA_RS19080 or CIA_RS33680 or WP_003140132.1
   MetaNetX MNXR2906

112. 3-hydroxyadipyl-CoA dehydrogenase (NADH) (HADPCOADH3), EC 1.1.1.35
   (3S)-3-Hydroxyadipyl-CoA + Nicotinamide adenine dinucleotide → proton + Nicotinamide adenine dinucleotide - reduced + 3-Oxoadipyl-CoA  (cytoplasm)
   Genes: ((CIA_RS33680 or WP_003140132.1 or WP_003116998.1 or CIA_RS19080 or WP_003141913.1 or WP_003138050.1 or CIA_RS32665 or WP_003140029.1 or CIA_RS21765 or CIA_RS14400 or CIA_RS14975) and (CIA_RS14975 or CIA_RS09885)) or CIA_RS21765 or CIA_RS14400 or WP_003140029.1 or CIA_RS14975 or CIA_RS32665 or WP_003141913.1 or WP_003138050.1 or CIA_RS19080 or WP_003116998.1 or WP_003140132.1 or CIA_RS33680
   MetaNetX MNXR60328

113. beta-ketoacyl-ACP synthase (KAS14), EC 2.3.1.41
   Acetyl-ACP + proton + Malonyl-[acyl-carrier protein] → acyl carrier protein + Acetoacetyl-ACP + Carbon dioxide  (cytoplasm)
   Genes: ((CIA_RS23230 or CIA_RS23470) and (CIA_RS21520 or CIA_RS33755)) or CIA_RS14305 or WP_003138177.1 or WP_024082598.1
   MetaNetX MNXR83172

114. 3-oxoacyl-[acyl-carrier-protein] reductase (n-C4:0) (3OAR40), EC 1.1.1.100
   Acetoacetyl-ACP + proton + Nicotinamide adenine dinucleotide phosphate - reduced ⇌ (3R)-3-Hydroxyacyl-[acyl-carrier protein] + Nicotinamide adenine dinucleotide phosphate  (cytoplasm)
   Genes: CIA_RS35740 or CIA_RS21530
   MetaNetX MNXR74285

115. 3-hydroxyacyl-[acyl-carrier-protein] dehydratase (n-C4:0) (3HAD40), EC 4.2.1.59
   (3R)-3-Hydroxyacyl-[acyl-carrier protein] → But-2-enoyl-[acyl-carrier protein] + Water  (cytoplasm)
   MetaNetX MNXR71008

116. enoyl-[acyl-carrier-protein] reductase (NADH) (n-C4:0) (EAR40x), EC 1.3.1.9
   But-2-enoyl-[acyl-carrier protein] + proton + Nicotinamide adenine dinucleotide - reduced → Butyryl-ACP (n-C4:0ACP) + Nicotinamide adenine dinucleotide  (cytoplasm)
   Genes: CIA_RS15355

117. 3-oxoacyl-[acyl-carrier-protein] synthase (n-C6:0) (3OAS60), EC 2.3.1.41
   Butyryl-ACP (n-C4:0ACP) + proton + Malonyl-[acyl-carrier protein] → 3-Oxohexanoyl-[acyl-carrier protein] + acyl carrier protein + Carbon dioxide  (cytoplasm)
   Genes: ((CIA_RS23230 or CIA_RS23470) and (CIA_RS33755 or CIA_RS21520)) or CIA_RS14305 or WP_003138177.1 or WP_024082598.1
   MetaNetX MNXR81385

118. 3-oxoacyl-[acyl-carrier-protein] reductase (n-C6:0) (3OAR60), EC 1.1.1.100
   3-Oxohexanoyl-[acyl-carrier protein] + proton + Nicotinamide adenine dinucleotide phosphate - reduced ⇌ (R)-3-Hydroxyhexanoyl-[acyl-carrier protein] + Nicotinamide adenine dinucleotide phosphate  (cytoplasm)
   Genes: CIA_RS21530 or CIA_RS35740
   MetaNetX MNXR68190

119. 3-hydroxyacyl-[acyl-carrier-protein] dehydratase (n-C6:0) (3HAD60), EC 4.2.1.59
   (R)-3-Hydroxyhexanoyl-[acyl-carrier protein] → Water + trans-Hex-2-enoyl-[acyl-carrier protein]  (cytoplasm)
   MetaNetX MNXR68177

120. enoyl-[acyl-carrier-protein] reductase (NADH) (n-C6:0) (EAR60x), EC 1.3.1.9
   proton + Nicotinamide adenine dinucleotide - reduced + trans-Hex-2-enoyl-[acyl-carrier protein] → Hexanoyl-ACP (n-C6:0ACP) + Nicotinamide adenine dinucleotide  (cytoplasm)
   Genes: CIA_RS15355
   MetaNetX MNXR68780

121. 3-oxoacyl-[acyl-carrier-protein] synthase (n-C8:0) (3OAS80), EC 2.3.1.41
   proton + Hexanoyl-ACP (n-C6:0ACP) + Malonyl-[acyl-carrier protein] → 3-Oxooctanoyl-[acyl-carrier protein] + acyl carrier protein + Carbon dioxide  (cytoplasm)
   Genes: ((CIA_RS23470 or CIA_RS23230) and (CIA_RS21520 or CIA_RS33755)) or CIA_RS14305 or WP_003138177.1 or WP_024082598.1
   MetaNetX MNXR81386

122. 3-oxoacyl-[acyl-carrier-protein] reductase (n-C8:0) (3OAR80), EC 1.1.1.100
   3-Oxooctanoyl-[acyl-carrier protein] + proton + Nicotinamide adenine dinucleotide phosphate - reduced ⇌ (R)-3-Hydroxyoctanoyl-[acyl-carrier protein] + Nicotinamide adenine dinucleotide phosphate  (cytoplasm)
   Genes: CIA_RS35740 or CIA_RS21530
   MetaNetX MNXR68191

123. 3-hydroxyacyl-[acyl-carrier-protein] dehydratase (n-C8:0) (3HAD80), EC 4.2.1.59
   (R)-3-Hydroxyoctanoyl-[acyl-carrier protein] → Water + trans-Oct-2-enoyl-[acyl-carrier protein]  (cytoplasm)
   MetaNetX MNXR68178

124. enoyl-[acyl-carrier-protein] reductase (NADH) (n-C8:0) (EAR80x), EC 1.3.1.9
   proton + Nicotinamide adenine dinucleotide - reduced + trans-Oct-2-enoyl-[acyl-carrier protein] → Nicotinamide adenine dinucleotide + Octanoyl-ACP (n-C8:0ACP)  (cytoplasm)
   Genes: CIA_RS15355
   MetaNetX MNXR68782

125. 3-oxoacyl-[acyl-carrier-protein] synthase (n-C10:0) (3OAS100), EC 2.3.1.41
   proton + Malonyl-[acyl-carrier protein] + Octanoyl-ACP (n-C8:0ACP) → 3-Oxodecanoyl-[acyl-carrier protein] + acyl carrier protein + Carbon dioxide  (cytoplasm)
   Genes: ((CIA_RS21520 or CIA_RS33755) and (CIA_RS23230 or CIA_RS23470)) or CIA_RS14305 or WP_003138177.1 or WP_024082598.1
   MetaNetX MNXR81380

126. 3-oxoacyl-[acyl-carrier-protein] reductase (n-C10:0) (3OAR100), EC 1.1.1.100
   3-Oxodecanoyl-[acyl-carrier protein] + proton + Nicotinamide adenine dinucleotide phosphate - reduced ⇌ (R)-3-Hydroxydecanoyl-[acyl-carrier protein] + Nicotinamide adenine dinucleotide phosphate  (cytoplasm)
   Genes: CIA_RS21530 or CIA_RS35740
   MetaNetX MNXR68183

127. 3-hydroxyacyl-[acyl-carrier-protein] dehydratase (n-C10:0) (3HAD100), EC 4.2.1.59
   (R)-3-Hydroxydecanoyl-[acyl-carrier protein] → Water + trans-Dec-2-enoyl-[acyl-carrier protein]  (cytoplasm)
   MetaNetX MNXR68167

128. enoyl-[acyl-carrier-protein] reductase (NADH) (n-C10:0) (EAR100x), EC 1.3.1.9
   proton + Nicotinamide adenine dinucleotide - reduced + trans-Dec-2-enoyl-[acyl-carrier protein] → Decanoyl-ACP (n-C10:0ACP) + Nicotinamide adenine dinucleotide  (cytoplasm)
   Genes: CIA_RS15355
   MetaNetX MNXR68768

129. 3-oxoacyl-[acyl-carrier-protein] synthase (n-C12:0) (3OAS120), EC 2.3.1.41
   Decanoyl-ACP (n-C10:0ACP) + proton + Malonyl-[acyl-carrier protein] → 3-Oxododecanoyl-[acyl-carrier protein] + acyl carrier protein + Carbon dioxide  (cytoplasm)
   Genes: ((CIA_RS23230 or CIA_RS23470) and (CIA_RS33755 or CIA_RS21520)) or CIA_RS14305 or WP_024082598.1 or WP_003138177.1
   MetaNetX MNXR81381

130. 3-oxoacyl-[acyl-carrier-protein] reductase (n-C12:0) (3OAR120), EC 1.1.1.100
   3-Oxododecanoyl-[acyl-carrier protein] + proton + Nicotinamide adenine dinucleotide phosphate - reduced ⇌ (R)-3-Hydroxydodecanoyl-[acyl-carrier protein] + Nicotinamide adenine dinucleotide phosphate  (cytoplasm)
   Genes: CIA_RS35740 or CIA_RS21530
   MetaNetX MNXR68184

131. 3-hydroxyacyl-[acyl-carrier-protein] dehydratase (n-C12:0) (3HAD120), EC 4.2.1.59
   (R)-3-Hydroxydodecanoyl-[acyl-carrier protein] → Water + trans-Dodec-2-enoyl-[acyl-carrier protein]  (cytoplasm)
   MetaNetX MNXR68168

132. enoyl-[acyl-carrier-protein] reductase (NADH) (n-C12:0) (EAR120x), EC 1.3.1.9
   proton + Nicotinamide adenine dinucleotide - reduced + trans-Dodec-2-enoyl-[acyl-carrier protein] → Dodecanoyl-ACP (n-C12:0ACP) + Nicotinamide adenine dinucleotide  (cytoplasm)
   Genes: CIA_RS15355
   MetaNetX MNXR68770

133. 3-oxoacyl-[acyl-carrier-protein] synthase (n-C14:0) (3OAS140), EC 2.3.1.41
   Dodecanoyl-ACP (n-C12:0ACP) + proton + Malonyl-[acyl-carrier protein] → 3-Oxotetradecanoyl-[acyl-carrier protein] + acyl carrier protein + Carbon dioxide  (cytoplasm)
   Genes: ((CIA_RS21520 or CIA_RS33755) and (CIA_RS23470 or CIA_RS23230)) or CIA_RS14305 or WP_003138177.1 or WP_024082598.1
   MetaNetX MNXR81382

134. 3-oxoacyl-[acyl-carrier-protein] reductase (n-C14:0) (3OAR140), EC 1.1.1.100
   3-Oxotetradecanoyl-[acyl-carrier protein] + proton + Nicotinamide adenine dinucleotide phosphate - reduced ⇌ (R)-3-Hydroxytetradecanoyl-[acyl-carrier protein] + Nicotinamide adenine dinucleotide phosphate  (cytoplasm)
   Genes: CIA_RS35740 or CIA_RS21530
   MetaNetX MNXR68185

135. 3-hydroxyacyl-[acyl-carrier-protein] dehydratase (n-C14:0) (3HAD140), EC 4.2.1.59
   (R)-3-Hydroxytetradecanoyl-[acyl-carrier protein] → Water + trans-Tetradec-2-enoyl-[acyl-carrier protein]  (cytoplasm)
   MetaNetX MNXR68170

136. enoyl-[acyl-carrier-protein] reductase (NADH) (n-C14:0) (EAR140x), EC 1.3.1.9
   proton + Nicotinamide adenine dinucleotide - reduced + trans-Tetradec-2-enoyl-[acyl-carrier protein] → Myristoyl-ACP (n-C14:0ACP) + Nicotinamide adenine dinucleotide  (cytoplasm)
   Genes: CIA_RS15355
   MetaNetX MNXR68773

137. 3-oxoacyl-[acyl-carrier-protein] synthase (n-C16:0) (3OAS160), EC 2.3.1.41
   proton + Malonyl-[acyl-carrier protein] + Myristoyl-ACP (n-C14:0ACP) → 3-Oxohexadecanoyl-[acyl-carrier protein] + acyl carrier protein + Carbon dioxide  (cytoplasm)
   Genes: ((CIA_RS33755 or CIA_RS21520) and (CIA_RS23470 or CIA_RS23230)) or CIA_RS14305 or WP_024082598.1 or WP_003138177.1
   MetaNetX MNXR81383

138. 3-oxoacyl-[acyl-carrier-protein] reductase (n-C16:0) (3OAR160), EC 1.1.1.100
   3-Oxohexadecanoyl-[acyl-carrier protein] + proton + Nicotinamide adenine dinucleotide phosphate - reduced ⇌ R-3-hydroxypalmitoyl-[acyl-carrier protein] + Nicotinamide adenine dinucleotide phosphate  (cytoplasm)
   Genes: CIA_RS35740 or CIA_RS21530
   MetaNetX MNXR68186

139. Palmitoyl Coenzyme A Hydrolase (RE0577C)
   arachidyl coenzyme A + Water ⇌ arachidate + Coenzyme A + proton  (cytoplasm)
   Genes: WP_003142064.1
   MetaNetX MNXR103462

140. Palmitoyl Coenzyme A Hydrolase (RE0578C)
   docosanoylcoa + Water ⇌ Coenzyme A + Behenic acid + proton  (cytoplasm)
   Genes: CIA_RS24880 or WP_003138034.1
   MetaNetX MNXR103463

141. Palmitoyl Coenzyme A Hydrolase (RE0579C), EC 3.1.2.2
   Water + tetracosanoyl-CoA (n-C24:0CoA) ⇌ Coenzyme A + proton + lignocerate  (cytoplasm)
   Genes: WP_003138034.1 or CIA_RS24880

142. RE3237 (RE3237C)
   Water + nervonyl coenzyme A ⇌ Coenzyme A + proton + nervonate  (cytoplasm)
   Genes: CIA_RS24880 or WP_003138034.1
   MetaNetX MNXR103843

143. RE3238 (RE3238C)
   11-cis-eicosenoyl-CoA + Water ⇌ Eicosenoic acid + Coenzyme A + proton  (cytoplasm)
   Genes: WP_003138034.1 or CIA_RS24880
   MetaNetX MNXR103844

144. RE3239 (RE3239C)
   cis-13-docosenoyl-CoA + Water ⇌ Coenzyme A + docosenoic acid (C22:1) + proton  (cytoplasm)
   Genes: WP_003138034.1 or CIA_RS24880
   MetaNetX MNXR103845